Shewanella_oneidensis_MR-1_SEED_model (yw595/SEED): Pyridoxin (Vitamin B6) Biosynthesis
Organism: Shewanella oneidensis
7 reactions and 8 genes.

reaction | equation | compartment | EC | gene rule | PMID
rxn01331: D-erythrose 4-phosphate:NAD+ oxidoreductase | H2O + NAD + D-Erythrose4-phosphate <-> NADH + 2 H+ + 4-Phosphoerythronate | cytosol | 1.2.1.72 | (peg.2123) or (peg.504) or (peg.868) | -
rxn02939: 4-phospho-D-erythronate:NAD+ 2-oxidoreductase | NAD + 4-Phosphoerythronate <-> NADH + H+ + 2-Oxo-3-hydroxy-4-phosphobutanoate | cytosol | 1.1.1.290 | peg.2790 | -
rxn03445: O-Phospho-4-hydroxy-L-threonine:2-oxoglutarate aminotransferase | 2-Oxoglutarate + 4-(Phosphonooxy)-threonine <-> L-Glutamate + 2-Oxo-3-hydroxy-4-phosphobutanoate | cytosol | 2.6.1.52 | peg.2182 | -
rxn04070: pyridoxine 5'-phosphate synthase | 1-deoxy-D-xylulose5-phosphate + 3-Amino-2-oxopropyl phosphate -> 2 H2O + Phosphate + 2 H+ + Pyridoxine phosphate | cytosol | 2.6.99.2 | peg.1254 | -
rxn00209: Pyridoxine 5-phosphate:oxygen oxidoreductase (deaminating) | O2 + Pyridoxine phosphate -> Pyridoxal phosphate + H2O2 | cytosol | 1.4.3.5 | peg.2626 | -
rxn00208: Pyridoxamine-5'-phosphate:oxygen oxidoreductase (deaminating) | H2O + O2 + Pyridoxamine phosphate -> NH3 + Pyridoxal phosphate + H2O2 | cytosol | 1.4.3.5 | peg.2626 | -
rxn03951: NAD-dependent threonine 4-phosphate dehydrogenase | NAD + 4-(Phosphonooxy)-threonine <-> NADH + H+ + 2-Amino-3-oxo-4-phosphonooxybutyrate | cytosol | 1.1.1.262 | peg.3311 | -

Genes: peg.2123, peg.504, peg.868, peg.2626, peg.2182, peg.1254, peg.3311, peg.2790